One subsystem of AGORA2 Salmonella enterica subsp enterica serovar Agona str 33 A 05, a genome-scale metabolic model of Salmonella enterica subsp enterica serovar Agona str 33 A 05, version 2.01: 29 reactions and 36 genes.

reaction | equation | compartment | EC | gene rule | PMID
Methyltransferase | 5 Methyltetrahydropteroyltri L glutamate + S-Adenosyl-L-homocysteine + proton ⇌ S-Adenosyl-L-methionine + Tetrahydropteroyltri L glutamate | cytosol | 2.1.1.- | SA33_RS21280 or WP_000154181.1 | -
S-adenosyl-L-methionine:S-adenosyl-L-methionine 3-amino-3-carboxypropyltransferase | 3 S-Adenosyl-L-methionine ⇌ 3 5-Methylthioadenosine + 4 proton + Nicotianamine | cytosol | - | WP_001537831.1 or SA33_RS26930 | -
Adenosylhomocysteinase | S-Adenosyl-L-homocysteine + Water ⇌ Adenosine + L-homocysteine | cytosol | 3.3.1.1 | WP_001007164.1 | -
Cystathionine Beta-Synthase | L-homocysteine + L-serine → L-cystathionine + Water | cytosol | 4.2.1.22 | 1265616.3.4477_5.peg or 1265616.3.4488_5.peg | -
cystathionine b-lyase | L-cystathionine + Water → L-homocysteine + Ammonium + Pyruvate | cytosol | 4.4.1.8 | WP_000130270.1 or SA33_RS27945 | -
Methionine Synthase | 5-Methyltetrahydrofolate + L-homocysteine → proton + L-methionine + 5,6,7,8-Tetrahydrofolate | cytosol | 2.1.1.13 | 1265616.3.1457.peg | -
Methionine Adenosyltransferase | ATP + Water + L-methionine → S-Adenosyl-L-methionine + hydrogenphosphate + Diphosphate | cytosol | 2.5.1.6 | SA33_RS07930 | -
methionine g lyase | Water + L-methionine → 2-Oxobutanoate + Methanethiol + Ammonium | cytosol | 4.4.1.11 | SA33_RS12560 | -
O-succinylhomoserine lyase (elimination), reversible | Water + O-Succinyl-L-homoserine ⇌ 2-Oxobutanoate + proton + Ammonium + Succinate | cytosol | 4.2.99.9 | WP_000197213.1 or SA33_RS21510 | -
O-succinylhomoserine lyase reversible | L-cysteine + O-Succinyl-L-homoserine ⇌ L-cystathionine + proton + Succinate | cytosol | 4.2.99.9 | WP_000197213.1 or SA33_RS21510 | -
L-methionine methanethiol-lyase | L-methionine ⇌ 2-Aminobut-2-enoate + Methanethiol | cytosol | - | SA33_RS12560 | -
L-methionine-S-oxide reductase, reversible | L-Methionine Sulfoxide + Reduced thioredoxin ⇌ Water + L-methionine + Oxidized thioredoxin | cytosol | 1.8.4.13, 1.8.4.14 | SA33_RS26430 | -
cysteine synthase (Thiosulfate) | O-Acetyl-L-serine + Reduced thioredoxin + thiosulfate(2-) ⇌ Acetate + L-cysteine + proton + Sulfite + Oxidized thioredoxin | cytosol | 2.5.1.47 | SA33_RS26930 or WP_001537831.1 | -
Cysteine Desulfhydrase | L-cysteine + Water → Hydrogen sulfide + Ammonium + Pyruvate | cytosol | 4.4.1.1 | WP_000130270.1 or SA33_RS27945 | -
cysteine synthase | O-Acetyl-L-serine + Hydrogen sulfide → Acetate + L-cysteine + proton | cytosol | 2.5.1.47 | 1265616.3.4477_5.peg or 1265616.3.4488_5.peg | -
Cysteine Transaminase | 2-Oxoglutarate + L-cysteine ⇌ L-glutamate + 3-mercaptopyruvate | cytosol | 2.6.1.1, 2.6.1.3 | WP_000612080.1 | -
2-keto-4-methylthiobutyrate transamination | 2-keto-4-methylthiobutyrate + L-glutamate → 2-Oxoglutarate + L-methionine | cytosol | 2.6.1.5, 2.6.1.57 | SA33_RS16015 | -
3-Mercaptopyruvate:Cyanide Sulfurtransferase | 3-mercaptopyruvate + Sulfite → Pyruvate + thiosulfate(2-) | cytosol | 2.8.1.2 | WP_000090724.1 or SA33_RS11530 | -
3-sulfolactate bisulfite-lyase | 3-Sulfolactate ⇌ proton + Pyruvate + Sulfite | cytosol | - | WP_001237787.1 or SA33_RS09050 | -
3-Mercaptolactate:NAD+ Oxidoreductase | 3-Mercaptolactate + Nicotinamide adenine dinucleotide ⇌ proton + 3-mercaptopyruvate + Nicotinamide adenine dinucleotide - reduced | cytosol | 1.1.1.27 | SA33_RS13550 | -
3-Mercaptopyruvate Sulfurtransferase | hydrogen cyanide + 3-mercaptopyruvate → proton + Pyruvate + thiocyanate | cytosol | 2.8.1.2 | WP_000090724.1 or SA33_RS11530 | -
O-Acetyl-L-homoserine succinate-lyase (adding cysteine) | O-Acetyl-L-homoserine + L-cysteine → Acetate + L-cystathionine + proton | cytosol | 2.5.1.48 | 1265616.3.3262.peg | -
5 methyltetrahydropteroyltriglutamate homocysteine S methyltransferase | 5 Methyltetrahydropteroyltri L glutamate + L-homocysteine → L-methionine + Tetrahydropteroyltri L glutamate | cytosol | 2.1.1.14 | 1265616.3.3214_18.peg | -
S-adenosylhomocysteine nucleosidase reversible | S-Adenosyl-L-homocysteine + Water ⇌ Adenine + S-Ribosyl-L-homocysteine | cytosol | 3.2.2.9 | SA33_RS25025 and SA33_RS25025 | -
S-ribosylhomocysteine cleavage enzyme | S-Ribosyl-L-homocysteine → 4,5-dihydroxy-2,3-pentanedione + L-homocysteine | cytosol | 4.4.1.21 | SA33_RS07305 or WP_001130195.1 | -
homoserine O-succinyltransferase | L-homoserine + Succinyl-CoA → Coenzyme A + O-Succinyl-L-homoserine | cytosol | 2.3.1.46 | 1265616.3.1465.peg | -
RE3009C | Phosphoadenosine phosphosulfate + Reduced thioredoxin → 2 proton + adenosine 3,5-bismonophosphate(4-) + Sulfite + Oxidized thioredoxin | cytosol | - | (SA33_RS22065 and unknown gene) or WP_001662314.1 | -
Serine acetyltransferase (EC 2.3.1.30) | Acetyl-CoA + L-serine → O-Acetyl-L-serine + Coenzyme A | cytosol | 2.3.1.30 | 1265616.3.1517_1.peg | -
L-Serine Ammonia-Lyase Ec:4.3.1.17 | L-serine → Ammonium + Pyruvate | cytosol | 4.3.1.17 | WP_000622082.1 or ((SA33_RS21905 or SA33_RS24795 or SA33_RS23775 or SA33_RS12005) and (SA33_RS24795 or SA33_RS21905 or SA33_RS23775 or SA33_RS12005)) | -

Genes: SA33_RS21280, WP_000154181.1, WP_001007164.1, SA33_RS25025, WP_001537831.1, SA33_RS26930, WP_000130270.1, SA33_RS27945, 1265616.3.4477_5.peg, 1265616.3.4488_5.peg, WP_000612080.1, WP_000090724.1, SA33_RS11530, 1265616.3.1465.peg, SA33_RS13550, SA33_RS07930, 1265616.3.3262.peg, SA33_RS12560, 1265616.3.1457.peg, SA33_RS26430, 1265616.3.3214_18.peg, SA33_RS22065, WP_001662314.1, SA33_RS07305, WP_001130195.1, 1265616.3.1517_1.peg, WP_000197213.1, SA33_RS21510, WP_001237787.1, SA33_RS09050, SA33_RS16015, WP_000622082.1, SA33_RS21905, SA33_RS24795, SA33_RS23775, SA33_RS12005

Subsystem: Methionine and cysteine metabolism